Pathway: Metabolic pathways - Mycolicibacterium hassiacum (part 6 of 9)
KEGG pathway mhas01100
Organism: Mycolicibacterium hassiacum (Prokaryotes > Bacteria > Actinomycetota > Mycolicibacterium)
The steps and any description are KEGG's general ones. This genome's genes are matched to them by orthology.

[Further reactions]
* Cobalt-precorrin 7 <=> Cobalt-precorrin 8. Cobalt-precorrin 7 + S-Adenosyl-L-methionine <=> Cobalt-precorrin 8 + S-Adenosyl-L-homocysteine (R07775, EC 2.1.1.289). Catalysed by precorrin-6B C5,15-methyltransferase / cobalt-precorrin-6B C5,C15-methyltransferase: cobL.
* Cobalt-precorrin 8 <=> Cobyrinate (R05814, EC 5.4.99.60). Catalysed by precorrin-8X/cobalt-precorrin-8 methylmutase: cobH.
* Cobyrinate <=> Cob(II)yrinate a,c diamide. Cobyrinate + 2 L-Glutamine + 2 ATP + 2 H2O <=> Cob(II)yrinate a,c diamide + 2 L-Glutamate + 2 ADP + 2 Orthophosphate (R05815, EC 6.3.5.11). Catalysed by cobyrinic acid a,c-diamide synthase: cobB_2.
* Dolichyl phosphate D-mannose + [Protein]-L-serine <=> (Man)1 (Ser/Thr)1. Dolichyl phosphate D-mannose + [Protein]-L-serine <=> Dolichyl phosphate + G13027 (R07620, EC 2.4.1.109). Catalysed by dolichyl-phosphate-mannose-protein mannosyltransferase: pmt (MHAS_03331).
* 5-Aminopentanoate <=> 5-Oxopentanoate. 5-Aminopentanoate + 2-Oxoglutarate <=> 5-Oxopentanoate + L-Glutamate (R02274, EC 2.6.1.48). Catalysed by 4-aminobutyrate aminotransferase / (S)-3-amino-2-methylpropionate transaminase / 5-aminovalerate transaminase: gabT.
* 5-Oxopentanoate <=> Glutarate. 5-Oxopentanoate + NAD+ + H2O <=> Glutarate + NADH + H+ (R02401, EC 1.2.1.20). Catalysed by succinate-semialdehyde dehydrogenase / glutarate-semialdehyde dehydrogenase: sad.
* (S)-2-Hydroxyglutarate <=> 2-Oxoglutarate. (S)-2-Hydroxyglutarate + Quinone <=> 2-Oxoglutarate + Hydroquinone (R12217, EC 1.1.5.13). Catalysed by (S)-2-hydroxyglutarate dehydrogenase: lhgO (MHAS_01916).
* L-2-Aminoadipate 6-semialdehyde <=> L-2-Aminoadipate (R13037). Catalysed by L-aminoadipate-semialdehyde dehydrogenase: gabD (MHAS_00470).
* D-Glycerate <=> 2-Phospho-D-glycerate. D-Glycerate + ATP <=> 2-Phospho-D-glycerate + ADP (R08572, EC 2.7.1.165). Catalysed by glycerate 2-kinase: garK (MHAS_02537).
* 2-Phosphoglycolate <=> Glycolate. 2-Phosphoglycolate + H2O <=> Glycolate + Orthophosphate (R01334, EC 3.1.3.18). Catalysed by phosphoglycolate phosphatase: MHAS_01465.
* Glycolate + Oxygen <=> Glyoxylate + Hydrogen peroxide (R00475, EC 1.1.3.15). Catalysed by glycolate dehydrogenase FAD-linked subunit: MHAS_02793.
* 3-Ketoglutaryl-[acp] methyl ester <=> 3-Hydroxyglutaryl-[acp] methyl ester. 3-Ketoglutaryl-[acp] methyl ester + NADPH + H+ <=> 3-Hydroxyglutaryl-[acp] methyl ester + NADP+ (R10116, EC 1.1.1.100). Catalysed by 3-oxoacyl-[acyl-carrier protein] reductase: fabG2_2, fabG_1, MHAS_02393, fabG_4, fabG_5, fabG_6, fabG_8, fabG_13, fabG_16, fabG_17.
* 3-Ketopimeloyl-[acp] methyl ester <=> 3-Hydroxypimeloyl-[acp] methyl ester. 3-Ketopimeloyl-[acp] methyl ester + NADPH + H+ <=> 3-Hydroxypimeloyl-[acp] methyl ester + NADP+ (R10120, EC 1.1.1.100). Catalysed by 3-oxoacyl-[acyl-carrier protein] reductase: fabG2_2, fabG_1, MHAS_02393, fabG_4, fabG_5, fabG_6, fabG_8, fabG_13, fabG_16, fabG_17.
* 2-Methoxy-6-all-trans-polyprenyl-1,4-benzoquinol <=> 5-Methoxy-2-methyl-3-(all-trans-polyprenyl)benzene-1,4-diol. S-Adenosyl-L-methionine + 2-Methoxy-6-all-trans-polyprenyl-1,4-benzoquinol <=> S-Adenosyl-L-homocysteine + 5-Methoxy-2-methyl-3-(all-trans-polyprenyl)benzene-1,4-diol (R09737, EC 2.1.1.201). Catalysed by demethylmenaquinone methyltransferase / 2-methoxy-6-polyprenyl-1,4-benzoquinol methylase: menG_4.
* 4-Methylbenzyl alcohol <=> p-Tolualdehyde. 4-Methylbenzyl alcohol + NAD+ <=> p-Tolualdehyde + NADH + H+ (R05282, EC 1.1.1.90). Catalysed by aryl-alcohol dehydrogenase: xylB_1, xylB_2.
* 2-Methylbenzyl alcohol <=> 2-Methylbenzaldehyde. 2-Methylbenzyl alcohol + NAD+ <=> 2-Methylbenzaldehyde + NADH + H+ (R05348, EC 1.1.1.90). Catalysed by aryl-alcohol dehydrogenase: xylB_1, xylB_2.
* 3-Methylbenzyl alcohol <=> 3-Methylbenzaldehyde. 3-Methylbenzyl alcohol + NAD+ <=> 3-Methylbenzaldehyde + NADH + H+ (R05347, EC 1.1.1.90). Catalysed by aryl-alcohol dehydrogenase: xylB_1, xylB_2.
* 2-(1,2-Epoxy-1,2-dihydrophenyl)acetyl-CoA <=> 2-Oxepin-2(3H)-ylideneacetyl-CoA (R09837, EC 5.3.3.18). Catalysed by 2-(1,2-epoxy-1,2-dihydrophenyl)acetyl-CoA isomerase: crt_1 (MHAS_00005), paaG_1 (MHAS_00739), paaG_2 (MHAS_00741), paaG_3 (MHAS_00814), paaG_4 (MHAS_01475), echA8_9 (MHAS_01994), paaG_8 (MHAS_02986), paaG_9 (MHAS_03096), dpgD_6 (MHAS_03126).
* 3-Oxo-5,6-dehydrosuberyl-CoA <=> 5-Carboxy-2-pentenoyl-CoA. 3-Oxo-5,6-dehydrosuberyl-CoA + CoA <=> 5-Carboxy-2-pentenoyl-CoA + Acetyl-CoA (R09839, EC 2.3.1.223). Catalysed by 2-(1,2-epoxy-1,2-dihydrophenyl)acetyl-CoA isomerase: crt_1, paaG_1, paaG_2, paaG_3, paaG_4, echA8_9, paaG_8, paaG_9, dpgD_6.
* 5-Carboxy-2-pentenoyl-CoA <=> (3S)-3-Hydroxyadipyl-CoA. 5-Carboxy-2-pentenoyl-CoA + H2O <=> (3S)-3-Hydroxyadipyl-CoA (R06942, EC 4.2.1.17). Catalysed by enoyl-CoA hydratase: MHAS_00905, MHAS_01117, MHAS_02122, echA8_12; 3-hydroxyacyl-CoA dehydrogenase / enoyl-CoA hydratase / 3-hydroxybutyryl-CoA epimerase: fadJ.
* (3S)-3-Hydroxyadipyl-CoA <=> 3-Oxoadipyl-CoA. (3S)-3-Hydroxyadipyl-CoA + NAD+ <=> 3-Oxoadipyl-CoA + NADH + H+ (R06941, EC 1.1.1.157, 1.1.1.35). Catalysed by 3-hydroxybutyryl-CoA dehydrogenase: fadB2 (MHAS_04830); 3-hydroxyacyl-CoA dehydrogenase / enoyl-CoA hydratase / 3-hydroxybutyryl-CoA epimerase: fadJ.
* 3-Oxoadipyl-CoA <=> Succinyl-CoA. Succinyl-CoA + Acetyl-CoA <=> CoA + 3-Oxoadipyl-CoA (R00829, EC 2.3.1.16). Catalysed by acetyl-CoA acyltransferase: fadA_1, fadA_2, fadA_6, fadA5_1, pcaF_3, fadA_4, fadA_5, fadA_7, pcaF_2, fadA5_2.
* Pyruvate <=> L-Alanine. L-Alanine + 2-Oxoglutarate <=> Pyruvate + L-Glutamate (R00258, EC 2.6.1.2). Catalysed by alanine-synthesizing transaminase: aspC_2 (MHAS_04661).
* 5,10-Methylenetetrahydromethanopterin <=> 5-Methyl-5,6,7,8-tetrahydromethanopterin. 5,10-Methylenetetrahydromethanopterin + Reduced coenzyme F420 <=> 5-Methyl-5,6,7,8-tetrahydromethanopterin + Coenzyme F420 (R04464, EC 1.5.98.2). Catalysed by 5,10-methylenetetrahydromethanopterin reductase: fgd1_1 (MHAS_00010).
* (6Z,9Z,12Z,15Z,18Z,21Z)-Tetracosahexaenoyl-CoA => (2E,6Z,9Z,12Z,15Z,18Z,21Z)-Tetracosaheptaenoyl-CoA. (6Z,9Z,12Z,15Z,18Z,21Z)-Tetracosahexaenoyl-CoA + Oxygen <=> (2E,6Z,9Z,12Z,15Z,18Z,21Z)-Tetracosaheptaenoyl-CoA + Hydrogen peroxide (R07934, EC 1.3.3.6). Catalysed by acyl-CoA oxidase: acrC_2.
* (6Z,9Z,12Z,15Z,18Z)-Tetracosapentaenoyl-CoA => (2E,6Z,9Z,12Z,15Z,18Z)-Tetracosahexaenoyl-CoA. (6Z,9Z,12Z,15Z,18Z)-Tetracosapentaenoyl-CoA + Oxygen <=> (2E,6Z,9Z,12Z,15Z,18Z)-Tetracosahexaenoyl-CoA + Hydrogen peroxide (R07950, EC 1.3.3.6). Catalysed by acyl-CoA oxidase: acrC_2.
* Anthraniloyl-CoA <=> 2-Methylquinolin-4-ol. Anthraniloyl-CoA + 2 Malonyl-CoA <=> 2-Methylquinolin-4-ol + 3 CO2 + 3 CoA (R12049, EC 2.3.1.-). Catalysed by acyl carrier protein: mbtL (MHAS_00783), acpM (MHAS_01450).
* Indoleglycerol phosphate <=> Indole. Indoleglycerol phosphate <=> Indole + D-Glyceraldehyde 3-phosphate (R02340, EC 4.2.1.20). Catalysed by tryptophan synthase alpha chain: trpA; tryptophan synthase beta chain: trpB_2; tryptophan synthase beta chain: trpB_1.
* Nitrite <=> Nitric oxide. Nitric oxide + H2O + Ferricytochrome c <=> Nitrite + Ferrocytochrome c + H+ (R00783, EC 1.7.2.1). Catalysed by nitrite reductase (NO-forming): aniA (MHAS_01626).
* Nitrite <=> Nitric oxide. Nitric oxide + H2O + Oxidized azurin <=> Nitrite + Reduced azurin + H+ (R00785, EC 1.7.2.1). Catalysed by nitrite reductase (NO-forming): aniA.
* Acetate <=> Acetyl-CoA. ATP + Acetate + CoA <=> AMP + Diphosphate + Acetyl-CoA (R00235, EC 6.2.1.1). Catalysed by acetyl-CoA synthetase: acsA_3 (MHAS_03864), acsA_4 (MHAS_04030), acsA_5 (MHAS_04054).
* 2-Amino-3-carboxymuconate semialdehyde <=> 2-Aminomuconate semialdehyde. 2-Amino-3-carboxymuconate semialdehyde <=> 2-Aminomuconate semialdehyde + CO2 (R04323, EC 4.1.1.45). Catalysed by aminocarboxymuconate-semialdehyde decarboxylase: MHAS_04029.
* 2-Oxo-3-hydroxy-4-phosphobutanoate <=> O-Phospho-4-hydroxy-L-threonine. O-Phospho-4-hydroxy-L-threonine + 2-Oxoglutarate <=> 2-Oxo-3-hydroxy-4-phosphobutanoate + L-Glutamate (R05085, EC 2.6.1.52). Catalysed by phosphoserine aminotransferase: serC.
* Pyridoxine phosphate <=> Pyridoxal phosphate. Pyridoxine phosphate + Oxygen <=> Hydrogen peroxide + Pyridoxal phosphate (R00278, EC 1.4.3.5). Catalysed by pyridoxamine 5'-phosphate oxidase: pdxH (MHAS_03502).
* L-4-Hydroxyphenylglycine + L-Arginine + L-Serine <=> Nocardicin G. 5 ATP + 3 L-4-Hydroxyphenylglycine + L-Arginine + L-Serine + H2O <=> 5 AMP + 5 Diphosphate + Nocardicin G + L-4-Hydroxyphenylglycyl-L-arginine (R10880). Catalysed by MbtH protein: ybdZ_1 (MHAS_01360).
* Thiamin monophosphate <=> Thiamine. Thiamin monophosphate + H2O <=> Thiamine + Orthophosphate (R02135, EC 3.1.3.100). Catalysed by ribosome biogenesis GTPase / thiamine phosphate phosphatase: rsgA (MHAS_00545).
* 2-trans,6-trans-Farnesal <=> Farnesoic acid. 2-trans,6-trans-Farnesal + NAD+ + H2O <=> Farnesoic acid + NADH + H+ (R08146, EC 1.2.1.3). Catalysed by aldehyde dehydrogenase (NAD+): geoB_1, aldA_1, MHAS_00765, MHAS_01019, ald_1, ald_3, ald_4, geoB_3, aldA_2, betB, ald_5, geoB_4, ald_6, ald_7, MHAS_03643, geoB_5, calB_2, geoB_6, MHAS_04974.
* E-Phenylitaconyl-CoA <=> (2S)-[(R)-Hydroxy(phenyl)methyl]succinyl-CoA. E-Phenylitaconyl-CoA + H2O <=> (2S)-[(R)-Hydroxy(phenyl)methyl]succinyl-CoA (R05599, EC 4.2.1.180). Catalysed by (E)-benzylidenesuccinyl-CoA hydratase: dpgD_4 (MHAS_01402), crt_5 (MHAS_02973), crt_8 (MHAS_03145).
* 5-Hydroxy-2-oxo-4-ureido-2,5-dihydro-1H-imidazole-5-carboxylate <=> (S)-Allantoin. 5-Hydroxy-2-oxo-4-ureido-2,5-dihydro-1H-imidazole-5-carboxylate <=> (S)-Allantoin + CO2 (R06604, EC 4.1.1.97). Catalysed by 2-oxo-4-hydroxy-4-carboxy-5-ureidoimidazoline decarboxylase: pucL (MHAS_03837).
* (S)-Allantoin <=> Allantoate. (S)-Allantoin + H2O <=> Allantoate (R02425, EC 3.5.2.5). Catalysed by allantoinase: pgdA (MHAS_03557).
* Allantoate <=> Urea. Allantoate + H2O <=> (S)-Ureidoglycolate + Urea (R02422, EC 3.5.3.4). Catalysed by allantoicase: alc (MHAS_03556).
* L-Threonine <=> 2-Oxobutanoate. L-Threonine <=> 2-Oxobutanoate + Ammonia (R00996, EC 4.3.1.19). Catalysed by threonine dehydratase: tdcB (MHAS_01878), ilvA (MHAS_02077).
* L-Cystathionine <=> L-Cysteine. L-Cystathionine + H2O <=> L-Cysteine + Ammonia + 2-Oxobutanoate (R01001, EC 4.4.1.1). Catalysed by cystathionine gamma-lyase: metC (MHAS_00957).
* Ammonia <=> L-Glutamine. ATP + L-Glutamate + Ammonia <=> ADP + Orthophosphate + L-Glutamine (R00253, EC 6.3.1.2). Catalysed by glutamine synthetase: MHAS_00066, MHAS_00121, ipuC_1 (MHAS_01335), glnA_1 (MHAS_01480), glnA_2 (MHAS_01485), glnA_3 (MHAS_01859), ipuC_2 (MHAS_02449), MHAS_03922.
* (2R)-3-Sulfolactate <=> 3-Sulfopyruvate. (2R)-3-Sulfolactate + NAD+ <=> 3-Sulfopyruvate + NADH + H+ (R07136, EC 1.1.1.37). Catalysed by malate dehydrogenase: mdh.
* Sedoheptulose 7-phosphate <=> D-glycero-beta-D-manno-Heptose 7-phosphate (R05645, EC 5.3.1.28). Catalysed by D-sedoheptulose 7-phosphate isomerase: gmhA (MHAS_02909).
* Homogentisate <=> 4-Maleylacetoacetate. Homogentisate + Oxygen <=> 4-Maleylacetoacetate (R02519, EC 1.13.11.5). Catalysed by homogentisate 1,2-dioxygenase: hmgA (MHAS_00633).
* Propanoyl-CoA <=> Propenoyl-CoA. Propanoyl-CoA + Oxygen <=> Propenoyl-CoA + Hydrogen peroxide (R12356, EC 1.3.3.6). Catalysed by acyl-CoA oxidase: acrC_2.
* 3-Oxopropanoate <=> Acetyl-CoA. 3-Oxopropanoate + CoA + NAD+ <=> Acetyl-CoA + CO2 + NADH + H+ (R00705, EC 1.2.1.18, 1.2.1.27). Catalysed by malonate-semialdehyde dehydrogenase (acetylating) / methylmalonate-semialdehyde dehydrogenase: bauC (MHAS_00275).
* 3-Oxopropanoate <=> Acetyl-CoA. 3-Oxopropanoate + CoA + NADP+ <=> Acetyl-CoA + CO2 + NADPH + H+ (R00706, EC 1.2.1.18). Catalysed by malonate-semialdehyde dehydrogenase (acetylating) / methylmalonate-semialdehyde dehydrogenase: bauC.
* p-Cumate <=> cis-2,3-Dihydroxy-2,3-dihydro-p-cumate. p-Cumate + Oxygen + NADH + H+ <=> cis-2,3-Dihydroxy-2,3-dihydro-p-cumate + NAD+ (R05247, EC 1.14.12.25). Catalysed by p-cumate 2,3-dioxygenase subunit alpha: cbdA_2 (MHAS_04026); p-cumate 2,3-dioxygenase subunit beta: bnzB (MHAS_04025).
* cis-2,3-Dihydroxy-2,3-dihydro-p-cumate <=> 2,3-Dihydroxy-p-cumate. cis-2,3-Dihydroxy-2,3-dihydro-p-cumate + NAD+ <=> 2,3-Dihydroxy-p-cumate + NADH + H+ (R05240, EC 1.3.1.58). Catalysed by 2,3-dihydroxy-2,3-dihydro-p-cumate dehydrogenase: fabG_14 (MHAS_04024).
* Cyclohexane-1-carboxylate <=> Cyclohexane-1-carbonyl-CoA. Cyclohexane-1-carboxylate + CoA + ATP <=> Cyclohexane-1-carbonyl-CoA + AMP + Diphosphate (R05620, EC 6.2.1.-). Catalysed by cyclohexanecarboxylate-CoA ligase: fadK_1 (MHAS_00008).
* 2-Hydroxycyclohexane-1-carbonyl-CoA <=> 2-Oxocyclohexane-1-carbonyl-CoA. 2-Hydroxycyclohexane-1-carbonyl-CoA + NAD+ <=> 2-Oxocyclohexane-1-carbonyl-CoA + NADH + H+ (R05582, EC 1.1.1.-). Catalysed by 2-hydroxycyclohexanecarboxyl-CoA dehydrogenase: novJ (MHAS_01050), tsaC1 (MHAS_02572), fabG_15 (MHAS_04033), budC_2 (MHAS_04048).
* Acetoacetate <=> (R)-3-Hydroxybutanoate. (R)-3-Hydroxybutanoate + NAD+ <=> Acetoacetate + NADH + H+ (R01361, EC 1.1.1.30). Catalysed by 3-hydroxybutyrate dehydrogenase: bdhA (MHAS_03772).
* L-Serine <=> Pyruvate. L-Serine <=> Pyruvate + Ammonia (R00220, EC 4.3.1.19). Catalysed by threonine dehydratase: tdcB, ilvA.
* 3-Aminopropanal <=> beta-Alanine. 3-Aminopropanal + NAD+ + H2O <=> beta-Alanine + NADH + H+ (R00904, EC 1.2.1.3). Catalysed by aldehyde dehydrogenase (NAD+): geoB_1, aldA_1, MHAS_00765, MHAS_01019, ald_1, ald_3, ald_4, geoB_3, aldA_2, betB, ald_5, geoB_4, ald_6, ald_7, MHAS_03643, geoB_5, calB_2, geoB_6, MHAS_04974.
* 8-Amino-7-(carboxyamino)nonanoate <=> Dethiobiotin. 8-Amino-7-(carboxyamino)nonanoate + ATP <=> Dethiobiotin + ADP + Orthophosphate (R12934, EC 6.3.3.3). Catalysed by dethiobiotin synthetase: bioD.
* 1D-myo-Inositol 3-phosphate <=> myo-Inositol. 1D-myo-Inositol 3-phosphate + H2O <=> myo-Inositol + Orthophosphate (R01187, EC 3.1.3.25). Catalysed by myo-inositol-1(or 4)-monophosphatase: impA (MHAS_02051), suhB (MHAS_02339).
* sn-Glycerol 3-phosphate <=> 1-Acyl-sn-glycerol 3-phosphate. sn-Glycerol 3-phosphate + Acyl-CoA <=> 1-Acyl-sn-glycerol 3-phosphate + CoA (R00851, EC 2.3.1.15). Catalysed by glycerol-3-phosphate O-acyltransferase: plsB (MHAS_01122).
* 1-Acyl-sn-glycerol 3-phosphate <=> Phosphatidate. Phosphatidate + CoA <=> 1-Acyl-sn-glycerol 3-phosphate + Acyl-CoA (R02241, EC 2.3.1.51). Catalysed by 1-acyl-sn-glycerol-3-phosphate acyltransferase: plsC_1 (MHAS_01526).
* 1,2-Diacyl-sn-glycerol <=> Triacylglycerol. Triacylglycerol + CoA <=> 1,2-Diacyl-sn-glycerol + Acyl-CoA (R02251, EC 2.3.1.20). Catalysed by wax synthase / diacylglycerol O-acyltransferase: tgs3 (MHAS_00538), MHAS_01120, MHAS_01477, MHAS_03988, tgs2 (MHAS_04337); diacylglycerol O-acyltransferase / trehalose O-mycolyltransferase / mycolyltransferase Ag85: fbpC_1, fbpB_1, fbpC_3, fbpC_4, fbpB_2.
* 2,5-Dioxopentanoate <=> 2-Oxoglutarate. 2,5-Dioxopentanoate + NADP+ + H2O <=> 2-Oxoglutarate + NADPH + H+ (R00264, EC 1.2.1.3). Catalysed by aldehyde dehydrogenase (NAD+): geoB_1, aldA_1, MHAS_00765, MHAS_01019, ald_1, ald_3, ald_4, geoB_3, aldA_2, betB, ald_5, geoB_4, ald_6, ald_7, MHAS_03643, geoB_5, calB_2, geoB_6, MHAS_04974.
* (S)-1-Pyrroline-5-carboxylate <=> L-Proline. L-Proline + NAD+ <=> (S)-1-Pyrroline-5-carboxylate + NADH + H+ (R01248, EC 1.5.1.2). Catalysed by pyrroline-5-carboxylate reductase: proC_2.
* Sedoheptulose 7-phosphate <=> D-glycero-alpha-D-manno-Heptose 7-phosphate (R09769, EC 5.3.1.28). Catalysed by D-sedoheptulose 7-phosphate isomerase: gmhA.
* 1-Acylglycerol <=> Glycerol. 1-Acylglycerol + H2O <=> Glycerol + Fatty acid (R01351, EC 3.1.1.23). Catalysed by acylglycerol lipase: MHAS_04090.
* Malonyl-CoA <=> 6-Methylsalicylate. Acetyl-CoA + 3 Malonyl-CoA + NADPH + H+ <=> 6-Methylsalicylate + 4 CoA + 3 CO2 + NADP+ + H2O (R07253, EC 2.3.1.165). Catalysed by 6-methylsalicylic acid synthase: aziB (MHAS_01350).
* L-Arogenate <=> L-Phenylalanine. L-Arogenate <=> L-Phenylalanine + H2O + CO2 (R00691, EC 4.2.1.51). Catalysed by prephenate dehydratase: pheA.
* O-Acetyl-L-serine + Hydrogen sulfide <=> L-Cysteine. O-Acetyl-L-serine + Hydrogen sulfide <=> L-Cysteine + Acetate (R00897, EC 2.5.1.47). Catalysed by cysteine synthase: sbnA (MHAS_03882).
* Betaine aldehyde <=> Betaine. Betaine aldehyde + NAD+ + H2O <=> Betaine + NADH + 2 H+ (R02565, EC 1.2.1.8). Catalysed by betaine-aldehyde dehydrogenase: prr_1 (MHAS_00430), prr_2 (MHAS_02260).
* Betaine aldehyde <=> Betaine. Betaine aldehyde + NADP+ + H2O <=> Betaine + NADPH + 2 H+ (R02566, EC 1.2.1.8). Catalysed by betaine-aldehyde dehydrogenase: prr_1, prr_2.
* Nitrite <=> Ammonia. Ammonia + 3 NAD+ + 2 H2O <=> Nitrite + 3 NADH + 3 H+ (R00787, EC 1.7.1.15). Catalysed by nitrite reductase (NADH) large subunit: nasD (MHAS_02081); nitrite reductase (NADH) small subunit: nirD (MHAS_02080).
* Hexadecanoic acid <=> Palmitoyl-CoA. ATP + Hexadecanoic acid + CoA <=> AMP + Palmitoyl-CoA + Diphosphate (R01280, EC 6.2.1.3). Catalysed by long-chain-fatty-acid---CoA ligase: fadD_1 (MHAS_00735), baiB (MHAS_00775), lcfB_5 (MHAS_01399), MHAS_01521, menE_1 (MHAS_02641), lcfB_12 (MHAS_02990), lcfB_13 (MHAS_03092), lcfB_17 (MHAS_04271), MHAS_04979.
* Ubiquinone + NADH + H+ => Ubiquinol + NAD+. Ubiquinone + NADH + H+ + 4 H+ <=> Ubiquinol + NAD+ + 4 H+ (R11945, EC 7.1.1.2). Catalysed by NADH-quinone oxidoreductase subunit A: nuoA (MHAS_00622); NADH-quinone oxidoreductase subunit B: nuoB (MHAS_00621); NADH-quinone oxidoreductase subunit C: nuoC (MHAS_00620); NADH-quinone oxidoreductase subunit D: nuoD (MHAS_00619); NADH-quinone oxidoreductase subunit E: nuoE (MHAS_00618); NADH-quinone oxidoreductase subunit F: nuoF (MHAS_00617); NADH-quinone oxidoreductase subunit G: nuoG (MHAS_00616); NADH-quinone oxidoreductase subunit H: nuoH (MHAS_00615); NADH-quinone oxidoreductase subunit I: nuoI (MHAS_00614); NADH-quinone oxidoreductase subunit J: MHAS_00613; NADH-quinone oxidoreductase subunit K: MHAS_00612; NADH-quinone oxidoreductase subunit L: nuoL (MHAS_00611); NADH-quinone oxidoreductase subunit M: nuoM (MHAS_00610); NADH-quinone oxidoreductase subunit N: nuoN (MHAS_00609).
* D-Ribose 5-phosphate <=> 5-Phospho-alpha-D-ribose 1-diphosphate. ATP + D-Ribose 5-phosphate <=> AMP + 5-Phospho-alpha-D-ribose 1-diphosphate (R01049, EC 2.7.6.1). Catalysed by ribose-phosphate pyrophosphokinase: prs (MHAS_03299).
* D-Ribose 5-phosphate + D-Glyceraldehyde 3-phosphate + L-Glutamine <=> Pyridoxal phosphate. D-Ribose 5-phosphate + D-Glyceraldehyde 3-phosphate + L-Glutamine <=> Pyridoxal phosphate + L-Glutamate + 3 H2O + Orthophosphate (R10089, EC 4.3.3.6). Catalysed by pyridoxal 5'-phosphate synthase pdxS subunit: pdxS (MHAS_02270); pyridoxal 5'-phosphate synthase pdxT subunit: pdxT (MHAS_02268).
* 2-Oxoadipate <=> Glutaryl-CoA. 2-Oxoadipate + CoA + NAD+ <=> Glutaryl-CoA + CO2 + NADH + H+ (R01933, EC 1.2.1.-). Catalysed by dihydrolipoyl dehydrogenase: lpdC.
* Malonyl-[acyl-carrier protein] + Hexadecanoyl-[acp] <=> 3-Oxostearoyl-[acp]. Hexadecanoyl-[acp] + Malonyl-[acyl-carrier protein] <=> 3-Oxostearoyl-[acp] + Acyl-carrier protein + CO2 (R07762, EC 2.3.1.-). Catalysed by fatty acid synthase, bacteria type: fabY.
* 3-Oxostearoyl-[acp] <=> (3R)-3-Hydroxyoctadecanoyl-[acyl-carrier protein]. 3-Oxostearoyl-[acp] + NADPH + H+ <=> (3R)-3-Hydroxyoctadecanoyl-[acyl-carrier protein] + NADP+ (R07763, EC 1.1.1.100, 2.3.1.-). Catalysed by 3-oxoacyl-[acyl-carrier protein] reductase: fabG2_2, fabG_1, MHAS_02393, fabG_4, fabG_5, fabG_6, fabG_8, fabG_13, fabG_16, fabG_17; fatty acid synthase, bacteria type: fabY.
* (3R)-3-Hydroxyoctadecanoyl-[acyl-carrier protein] <=> (2E)-Octadecenoyl-[acp]. (3R)-3-Hydroxyoctadecanoyl-[acyl-carrier protein] <=> (2E)-Octadecenoyl-[acp] + H2O (R07764, EC 2.3.1.-). Catalysed by fatty acid synthase, bacteria type: fabY.
* (2E)-Octadecenoyl-[acp] <=> Octadecanoyl-[acyl-carrier protein]. (2E)-Octadecenoyl-[acp] + NADH + H+ <=> Octadecanoyl-[acyl-carrier protein] + NAD+ (R07765, EC 1.3.1.9, 2.3.1.-). Catalysed by enoyl-[acyl-carrier protein] reductase II: MHAS_00792; fatty acid synthase, bacteria type: fabY.
* Retinol <=> Retinal. Retinol + NAD+ <=> Retinal + NADH + H+ (R02124, EC 1.1.1.1). Catalysed by S-(hydroxymethyl)glutathione dehydrogenase / alcohol dehydrogenase: adhB_2 (MHAS_03650); alcohol dehydrogenase, propanol-preferring: adhA (MHAS_01834), adh (MHAS_03215).
* CoA <=> Acyl-carrier protein. CoA + Apo-[acyl-carrier protein] <=> Adenosine 3',5'-bisphosphate + Acyl-carrier protein (R01625, EC 2.7.8.7). Catalysed by holo-[acyl-carrier protein] synthase: acpS (MHAS_01084); enterobactin synthetase component D / holo-[acyl-carrier protein] synthase: npt (MHAS_02414).
* Acyl-carrier protein <=> Pantetheine 4'-phosphate. Acyl-carrier protein + H2O <=> Pantetheine 4'-phosphate + Apo-[acyl-carrier protein] (R01623, EC 3.1.4.14). Catalysed by [acyl-carrier-protein] phosphodiesterase: MHAS_02415.
* Pantetheine 4'-phosphate <=> Dephospho-CoA. Dephospho-CoA + H2O <=> Pantetheine 4'-phosphate + AMP (R03036, EC 3.6.1.9). Catalysed by nucleoside triphosphate diphosphatase: mazG (MHAS_03293).
* Hexadecanoyl-[acp] <=> Hexadecenoyl-[acyl-carrier protein]. Hexadecanoyl-[acp] + 2 Reduced ferredoxin + Oxygen + 2 H+ <=> Hexadecenoyl-[acyl-carrier protein] + 2 Oxidized ferredoxin + 2 H2O (R08161, EC 1.14.19.2). Catalysed by acyl-[acyl-carrier protein] desaturase: desA1 (MHAS_03582); acyl-[acyl-carrier protein] desaturase: desA2 (MHAS_03227).
* Hexadecanoyl-[acp] <=> Palmitoyl-CoA. Hexadecanoyl-[acp] + CoA <=> Palmitoyl-CoA + Acyl-carrier protein (R10700, EC 2.3.1.-). Catalysed by fatty acid synthase, bacteria type: fabY.
* Acetoacetyl-CoA <=> Acetoacetate. ATP + Acetoacetate + CoA <=> AMP + Diphosphate + Acetoacetyl-CoA (R01357, EC 6.2.1.16). Catalysed by acetoacetyl-CoA synthetase: acsA_2 (MHAS_03771).
* Acetoacetyl-CoA <=> (S)-3-Hydroxybutanoyl-CoA. (S)-3-Hydroxybutanoyl-CoA + NADP+ <=> Acetoacetyl-CoA + NADPH + H+ (R01976, EC 1.1.1.157). Catalysed by 3-hydroxybutyryl-CoA dehydrogenase: fadB2.
* (S)-3-Hydroxybutanoyl-CoA <=> (R)-3-Hydroxybutanoyl-CoA (R03276, EC 5.1.2.3). Catalysed by 3-hydroxyacyl-CoA dehydrogenase / enoyl-CoA hydratase / 3-hydroxybutyryl-CoA epimerase: fadJ.
* 3-Oxopropanoate <=> beta-Alanine. beta-Alanine + 2-Oxoglutarate <=> 3-Oxopropanoate + L-Glutamate (R00908, EC 2.6.1.19). Catalysed by 4-aminobutyrate aminotransferase / (S)-3-amino-2-methylpropionate transaminase / 5-aminovalerate transaminase: gabT.
* Propanoyl-CoA <=> Propanoyl phosphate. Propanoyl-CoA + Orthophosphate <=> Propanoyl phosphate + CoA (R00921, EC 2.3.1.8). Catalysed by phosphate acetyltransferase: pta.
* Propanoyl-CoA <=> 2-Methylacetoacetyl-CoA. Propanoyl-CoA + Acetyl-CoA <=> CoA + 2-Methylacetoacetyl-CoA (R00927, EC 2.3.1.16). Catalysed by acetyl-CoA acyltransferase: fadA_1, fadA_2, fadA_6, fadA5_1, pcaF_3, fadA_4, fadA_5, fadA_7, pcaF_2, fadA5_2.
* Propanoyl-CoA <=> Enzyme N6-(S-propyldihydrolipoyl)lysine. Propanoyl-CoA + Enzyme N6-(dihydrolipoyl)lysine <=> CoA + Enzyme N6-(S-propyldihydrolipoyl)lysine (R10998, EC 2.3.1.168). Catalysed by 2-oxoisovalerate dehydrogenase E2 component (dihydrolipoyl transacylase): bkdC.
* L-Glutamate <=> L-Glutamine. L-Glutamine + H2O <=> L-Glutamate + Ammonia (R00256, EC 3.5.1.2, 6.3.5.5). Catalysed by carbamoyl-phosphate synthase large subunit: carB; carbamoyl-phosphate synthase small subunit: carA; phosphoribosylformylglycinamidine synthase subunit PurQ / glutaminase: purQ.
* L-Glutamate <=> D-Glutamate (R00260, EC 5.1.1.3). Catalysed by glutamate racemase: murI (MHAS_02663).
* 2-Oxoglutarate <=> L-Glutamate. 2 L-Glutamate + NADP+ <=> L-Glutamine + 2-Oxoglutarate + NADPH + H+ (R00114, EC 1.4.1.13). Catalysed by glutamate synthase (NADPH) large chain: gltB_1, gltB_2; glutamate synthase (NADPH) small chain: gltD_1, gltD_2.
* L-Glutamate <=> (S)-1-Pyrroline-5-carboxylate. (S)-1-Pyrroline-5-carboxylate + NAD+ + 2 H2O <=> L-Glutamate + NADH + H+ (R00707, EC 1.2.1.88). Catalysed by 1-pyrroline-5-carboxylate dehydrogenase: rocA1.
* 2-Oxoglutarate <=> L-Glutamate. L-Glutamate + NAD+ + H2O <=> 2-Oxoglutarate + Ammonia + NADH + H+ (R00243, EC 1.4.1.2). Catalysed by glutamate dehydrogenase: gdh_1 (MHAS_01126).
* L-erythro-4-Hydroxyglutamate <=> L-1-Pyrroline-3-hydroxy-5-carboxylate. L-1-Pyrroline-3-hydroxy-5-carboxylate + NAD+ + 2 H2O <=> L-erythro-4-Hydroxyglutamate + NADH + H+ (R04444, EC 1.2.1.88). Catalysed by 1-pyrroline-5-carboxylate dehydrogenase: rocA1.
* L-erythro-4-Hydroxyglutamate <=> L-1-Pyrroline-3-hydroxy-5-carboxylate. L-1-Pyrroline-3-hydroxy-5-carboxylate + NADP+ + 2 H2O <=> L-erythro-4-Hydroxyglutamate + NADPH + H+ (R04445, EC 1.2.1.88). Catalysed by 1-pyrroline-5-carboxylate dehydrogenase: rocA1.
* L-erythro-4-Hydroxyglutamate <=> L-4-Hydroxyglutamate semialdehyde. L-erythro-4-Hydroxyglutamate + NADH + H+ <=> L-4-Hydroxyglutamate semialdehyde + NAD+ + H2O (R05051, EC 1.2.1.88). Catalysed by 1-pyrroline-5-carboxylate dehydrogenase: rocA1.
* Glyoxylate <=> Glycolate. Glycolate + Acceptor <=> Glyoxylate + Reduced acceptor (R00476, EC 1.1.99.14). Catalysed by glycolate dehydrogenase FAD-linked subunit: MHAS_02793.
* Glycine <=> L-Threonine. L-Threonine <=> Glycine + Acetaldehyde (R00751, EC 4.1.2.48). Catalysed by threonine aldolase: ltaE (MHAS_04349).
* (S)-Lactate <=> Acetate. (S)-Lactate + Oxygen <=> Acetate + CO2 + H2O (R00319, EC 1.13.12.4). Catalysed by lactate 2-monooxygenase: MHAS_00210, MHAS_02543.
* Acetate <=> Acetyl adenylate. ATP + Acetate <=> Diphosphate + Acetyl adenylate (R00316, EC 6.2.1.1). Catalysed by acetyl-CoA synthetase: acsA_3, acsA_4, acsA_5.
* Acetyl adenylate <=> Acetyl-CoA. Acetyl adenylate + CoA <=> AMP + Acetyl-CoA (R00236, EC 6.2.1.1). Catalysed by acetyl-CoA synthetase: acsA_3, acsA_4, acsA_5.
* Acetaldehyde <=> Acetate. Acetaldehyde + NAD+ + H2O <=> Acetate + NADH + H+ (R00710, EC 1.2.1.3). Catalysed by aldehyde dehydrogenase (NAD+): geoB_1, aldA_1, MHAS_00765, MHAS_01019, ald_1, ald_3, ald_4, geoB_3, aldA_2, betB, ald_5, geoB_4, ald_6, ald_7, MHAS_03643, geoB_5, calB_2, geoB_6, MHAS_04974.
* Acetaldehyde <=> Acetate. Acetaldehyde + NADP+ + H2O <=> Acetate + NADPH + H+ (R00711, EC 1.2.1.-). Catalysed by aldehyde dehydrogenase: MHAS_04813.
* Methylphosphonate <=> alpha-D-Ribose 1-methylphosphonate 5-triphosphate. ATP + Methylphosphonate <=> alpha-D-Ribose 1-methylphosphonate 5-triphosphate + Adenine (R10185, EC 2.7.8.37). Catalysed by alpha-D-ribose 1-methylphosphonate 5-triphosphate synthase subunit PhnI: phnI (MHAS_01719); alpha-D-ribose 1-methylphosphonate 5-triphosphate synthase subunit PhnH: MHAS_01718; alpha-D-ribose 1-methylphosphonate 5-triphosphate synthase subunit PhnG: MHAS_01717.
* alpha-D-Ribose 1-methylphosphonate 5-triphosphate <=> alpha-D-Ribose 1-methylphosphonate 5-phosphate. alpha-D-Ribose 1-methylphosphonate 5-triphosphate + H2O <=> alpha-D-Ribose 1-methylphosphonate 5-phosphate + Diphosphate (R10186, EC 3.6.1.63). Catalysed by alpha-D-ribose 1-methylphosphonate 5-triphosphate diphosphatase: phnM (MHAS_01723).
* alpha-D-Ribose 1-methylphosphonate 5-phosphate <=> alpha-D-Ribose 1,2-cyclic phosphate 5-phosphate. alpha-D-Ribose 1-methylphosphonate 5-phosphate + S-Adenosyl-L-methionine + Reduced acceptor <=> alpha-D-Ribose 1,2-cyclic phosphate 5-phosphate + Methane + L-Methionine + 5'-Deoxyadenosine + Acceptor (R10204, EC 4.7.1.1). Catalysed by alpha-D-ribose 1-methylphosphonate 5-phosphate C-P lyase: phnJ (MHAS_01720).
* Acetyl phosphate <=> Acetate. Acetyl phosphate + H2O <=> Acetate + Orthophosphate (R00317, EC 3.6.1.7). Catalysed by acylphosphatase: acyP (MHAS_00980).
* Pyruvate <=> L-Cysteine. L-Cysteine + H2O <=> Hydrogen sulfide + Pyruvate + Ammonia (R00782, EC 4.4.1.1, 4.4.1.28). Catalysed by cystathionine gamma-lyase: metC; L-cysteine desulfidase: sbnA.
* L-Cystine <=> Thiocysteine. L-Cystine + H2O <=> Pyruvate + Ammonia + Thiocysteine (R02408, EC 4.4.1.1). Catalysed by cystathionine gamma-lyase: metC.
